One subsystem of Lachnobacterium_bovis_NK4B19_[LacbovNK4B19_FD]-draft (thh32/MiMiC2), a genome-scale metabolic model of Lachnobacterium bovis NK4B19: 6 reactions and 4 genes.

1. Propanoyl-CoA:carbon-dioxide ligase (ADP-forming), EC 6.4.1.3
   ATP + H2CO3 + Propionyl-CoA -> Phosphate + H+ + ADP + D-methylmalonyl-CoA  (cytosol)
   Genes: scaffold00003_60897_62303 and scaffold00025_11632_13017

2. 3-Hydroxypropionyl-CoA hydro-lyase, EC 4.2.1.17
   3-Hydroxypropanoyl-CoA <-> H2O + Acrylyl-CoA  (cytosol)
   Genes: scaffold00006_20334_19495 and scaffold00029_26663_27433

3. Acetyl-CoA carbon-dioxide ligase, EC 2.1.3.15
   Acetyl-CoA + carboxybiotin -> Malonyl-CoA + BIOT  (cytosol)
   Genes: scaffold00003_60897_62303 and scaffold00025_11632_13017

4. butanoyl-CoA:carbon-dioxide ligase (ADP-forming), EC 6.4.1.3
   4 H+ + ATP + H2CO3 + Butyryl-CoA -> Phosphate + ADP + Ethylmalonyl-CoA  (cytosol)
   Genes: scaffold00003_60897_62303 and scaffold00025_11632_13017

5. biotin-carboxyl-carrier-protein:carbon-dioxide ligase (ADP-forming), EC 6.3.4.14
   ATP + H2CO3 + Holo-[carboxylase] -> Phosphate + H+ + ADP + Carboxybiotin-carboxyl-carrier protein  (cytosol)
   Genes: scaffold00003_60897_62303 and scaffold00025_11632_13017

6. Acetyl-CoA:carbon-dioxide ligase (ADP-forming), EC 2.1.3.15
   Acetyl-CoA + Carboxybiotin-carboxyl-carrier protein -> Malonyl-CoA + Holo-[carboxylase]  (cytosol)
   Genes: scaffold00003_60897_62303 and scaffold00025_11632_13017

Genes: scaffold00003_60897_62303, scaffold00025_11632_13017, scaffold00006_20334_19495, scaffold00029_26663_27433

Subsystem: 3-hydroxypropanoate cycle